Aminosugar metabolism in Escherichia coli UMNK88
Subsystem of AGORA2 Escherichia coli UMNK88, a genome-scale metabolic model of Escherichia coli UMNK88, version 2.01. It holds 13 reactions and 12 genes.

1. N-Acetylneuraminate lyase (ACNML), EC 4.1.3.3
   N-acetylneuraminate => N-acetyl-D-mannosamine + Pyruvate  (cytosol)
   Genes: UMNK88_RS19810

2. N-Acetyl-D-Mannosamine Kinase (AMANK), EC 2.7.1.60
   N-acetyl-D-mannosamine + ATP => N-acetyl-D-mannosamine 6-phosphate(2-) + ADP + H+  (cytosol)
   Genes: UMNK88_RS19795

3. N-acetylmannosamine 6-phosphate epimerase (AMANAPEr), EC 5.1.3.9
   N-acetyl-D-mannosamine 6-phosphate(2-) <=> N-acetyl-D-glucosamine 6-phosphate(2-)  (cytosol)
   Genes: UMNK88_RS19800

4. N-Acetylglucosamine-6-Phosphate Deacetylase (AGDC), EC 3.5.1.25
   N-acetyl-D-glucosamine 6-phosphate(2-) + H2O => Acetate + D-Glucosamine 6-phosphate  (cytosol)
   Genes: UMNK88_RS03495

5. Glucosamine-6-Phosphate Deaminase (G6PDA), EC 3.5.99.6
   D-Glucosamine 6-phosphate + H2O => D-Fructose 6-phosphate + Ammonium  (cytosol)
   Genes: UMNK88_RS03500

6. Glutamine-Fructose-6-Phosphate Transaminase (GF6PTA), EC 2.6.1.16
   D-Fructose 6-phosphate + L-glutamine => D-Glucosamine 6-phosphate + L-glutamate  (cytosol)
   Genes: 696406.3.4460.peg

7. UDP-N-acetyl-D-glucosamine 2-epimerase (Hydrolysis) (UAG2EMA), EC 3.2.1.183, 5.1.3.14, 5.1.3.7
   H2O + UDP-N-acetyl-alpha-D-glucosamine(2-) <=> N-acetyl-D-mannosamine + H+ + UDP  (cytosol)
   Genes: UMNK88_RS22840

8. UDP-N-Acetylglucosamine Diphosphorylase (UAGDP), EC 2.7.7.23
   N-Acetyl-D-glucosamine 1-phosphate + H+ + UTP => Diphosphate + UDP-N-acetyl-alpha-D-glucosamine(2-)  (cytosol)
   Genes: 696406.3.4461_5_4.peg

9. UDP-N-acetylglucosamine 2-epimerase (UAG2E), EC 5.1.3.14
   UDP-N-acetyl-alpha-D-glucosamine(2-) <=> UDP-N-acetyl-D-mannosamine  (cytosol)
   Genes: UMNK88_RS22840

10. UDP-N-acetyl-D-mannosamine oxidoreductase (UACMAMO), EC 1.1.1.336
   H2O + 2 NAD+ + UDP-N-acetyl-D-mannosamine => 3 H+ + 2 NADH + UDP-N-acetyl-D-mannosaminouronate  (cytosol)
   Genes: UMNK88_RS22845

11. UDP-N-Acetylglucosamine 4-Epimerase (UAG4E), EC 5.1.3.7
   UDP-N-acetyl-alpha-D-glucosamine(2-) <=> UDP-N-acetyl-D-galactosamine(2-)  (cytosol)
   Genes: UMNK88_RS03945 or UMNK88_RS03945

12. UDP-N-acetylglucosamine acyltransferase (UAGAAT), EC 2.3.1.129
   (R)-3-Hydroxytetradecanoyl-[acyl-carrier protein] + UDP-N-acetyl-alpha-D-glucosamine(2-) <=> acyl carrier protein + UDP-3-O-(3-hydroxytetradecanoyl)-N-acetylglucosamine  (cytosol)
   Genes: UMNK88_RS00925

13. UDP-N-acetylglucosamine 1-carboxyvinyltransferase (EC 2.5.1.7) (UAGCVT_r)
   Phosphoenolpyruvate + UDP-N-acetyl-alpha-D-glucosamine(2-) <=> phosphate + UDP-N-acetyl-3-O-(1-carboxyvinyl)-D-glucosamine  (cytosol)
   Genes: UMNK88_RS19635